One subsystem of SRR9206127.asm1 (Gibbons-Lab/2021_microbiome_course_data), a genome-scale metabolic model of an organism or community that the file does not name: 7 reactions and 9 genes.
The model file names no subsystems; reactions are grouped by the subsystem or pathway that their identifiers have in BiGG, VMH, KEGG or MetaCyc, so a group may be only a fragment of its pathway.

reaction | equation | compartment | EC | gene rule | PMID
CHOLD3 | Choline + NADP+ → Betaine aldehyde + H+ + NADPH | cytosol | - | k141_1_54 or k141_64_280 | -
Betaine-aldehyde dehydrogenase | Betaine aldehyde + H2O + NAD+ → Glycine betaine + 2 H+ + NADH | cytosol | 1.2.1.8 | - | -
Glycine-cleavage complex | Glycine + H+ + Lipoylprotein S2X → S Aminomethyldihydrolipoylprotein CH6NS2X + CO2 | cytosol | 1.4.4.2 | k141_63_342 or (k141_1_175 and k141_63_342) or (k141_55_28 and k141_63_342) or (k141_38_172 and k141_55_28 and k141_63_342) | -
2-Oxobutanoate dehydrogenase, cytosolic | 2-Oxobutanoate + CoA + NAD+ → CO2 + NADH + Propanoyl-CoA | cytosol | - | k141_21_1 or k141_38_172 | -
SERDA | L-Serine → 2-aminoprop-2-enoate + H2O + H+ | cytosol | - | k141_1_126 | -
APDH | 2-aminoprop-2-enoate + H2O + H+ → Ammonium + Pyruvate | cytosol | - | - | -
Serine racemase | L-Serine ⇌ D-Serine | cytosol | 5.1.1.10, 5.1.1.18 | k141_67_41 | -

Subsystem: Glycine, serine and threonine metabolism